Mevalonate Branch of Isoprenoid Biosynthesis in Klebsiella pneumoniae subsp. pneumoniae MGH 78578
Subsystem of Klebsiella_pneumoniae_MGH_78578_SEED_model (yw595/SEED), a genome-scale metabolic model of Klebsiella pneumoniae subsp. pneumoniae MGH 78578. It holds 10 reactions and 8 genes.

1. 1-Deoxy-D-xylulose-5-phosphate pyruvate-lyase (carboxylating), EC 2.2.1.7
   Pyruvate + H+ + Glyceraldehyde3-phosphate → CO2 + 1-deoxy-D-xylulose5-phosphate  (cytosol)
   Genes: peg.376

2. 1-Deoxy-D-xylulose-5-phosphate isomeroreductase, EC 1.1.1.267
   NADP + 2-C-methyl-D-erythritol4-phosphate ⇌ NADPH + H+ + 1-deoxy-D-xylulose5-phosphate  (cytosol)
   Genes: peg.190

3. isopentenyl-diphosphate:NAD(P)+ oxidoreductase, EC 1.17.1.2
   NADPH + H+ + 1-Hydroxy-2-methyl-2-butenyl 4-diphosphate → H2O + NADP + Isopentenyldiphosphate  (cytosol)
   Genes: peg.23

4. Isopentenyl-diphosphate delta3-delta2-isomerase, EC 5.3.3.2
   Isopentenyldiphosphate ⇌ DMAPP  (cytosol)
   Genes: peg.3323

5. di-trans,poly-cis-Decaprenyl-diphosphate:isopentenyl-diphosphate, EC 2.5.1.31
   7 Isopentenyldiphosphate + trans,trans,cis-Geranylgeranyl diphosphate → 7 PPi + Bactoprenyl diphosphate  (cytosol)
   Genes: peg.191

6. Farnesyl diphosphate:Isopentenyl diphosphate farnesyl transferase, EC 2.5.1.-
   Isopentenyldiphosphate + Farnesyldiphosphate → PPi + trans,trans,cis-Geranylgeranyl diphosphate  (cytosol)
   Genes: peg.191

7. dimethyallyl diphosphate:NADP+ oxidoreductase, EC 1.17.1.2
   NADPH + H+ + 1-Hydroxy-2-methyl-2-butenyl 4-diphosphate → H2O + NADP + DMAPP  (cytosol)
   Genes: peg.23

8. CTP: 2-C-Methyl-D-erythritol 4-phosphate cytidylyltransferase, EC 2.7.7.60
   CTP + 2-C-methyl-D-erythritol4-phosphate ⇌ PPi + 4--cytidine5-diphospho-2-C-methyl-D-erythritol  (cytosol)
   Genes: peg.3107

9. ATP: 4-(Cytidine 5'-diphospho)-2-C-methyl-D-erythritol, EC 2.7.1.148
   ATP + 4--cytidine5-diphospho-2-C-methyl-D-erythritol ⇌ ADP + 2-phospho-4--cytidine5-diphospho-2-C-methyl-D-erythritol  (cytosol)
   Genes: peg.2254

10. 2-Phospho-4-(cytidine 5'-diphospho)-2-C-methyl-D-erythritol, EC 4.6.1.12
   2-phospho-4--cytidine5-diphospho-2-C-methyl-D-erythritol ⇌ CMP + 2-C-methyl-D-erythritol2-4-cyclodiphosphate  (cytosol)
   Genes: peg.3106

Genes: peg.3106, peg.3323, peg.376, peg.2254, peg.191, peg.23, peg.190, peg.3107